Path2Models BMID000000142252: Tropane, piperidine and pyridine alkaloid biosynthesis
Organism: Stenotrophomonas maltophilia D457
3 reactions and 4 genes.
The model assigns no subsystems; reactions are grouped by the KEGG pathway of their KEGG reaction, so a group may be only a fragment of its pathway. Arrows are two-way because the pipeline did not curate directions.

1. L-Phenylalanine:2-oxoglutarate aminotransferase (MNXR32168_i), EC 2.6.1.1, 2.6.1.24, 2.6.1.42, 2.6.1.5, 2.6.1.57, 2.6.1.58, 2.6.1.60, 2.6.1.7, 2.6.1.9
   2-oxoglutarate + L-phenylalanine ⇌ keto-phenylpyruvate + L-glutamate  (intracellular)
   Genes: SMD_0018 or SMD_1948 or SMD_2723

2. L-phenylalanine:pyruvate aminotransferase (MNXR8072_i), EC 2.6.1.58
   pyruvate + L-phenylalanine ⇌ keto-phenylpyruvate + L-alanine zwitterion  (intracellular)
   Genes: SMD_0018 or SMD_1948 or SMD_2723

3. pseudotropine:NADP+ 3-oxidoreductase (MNXR7102_i), EC 1.1.1.206, 1.1.1.236
   H(+) + tropiniumone + NADPH ⇌ pseudotropinium + NADP(+)  (intracellular)
   Genes: SMD_3787

Genes: SMD_0018, SMD_1948, SMD_2723, SMD_3787